One subsystem of AGORA2 Helicobacter pylori R046Wa, a genome-scale metabolic model of Helicobacter pylori R046Wa, version 2.01: 9 reactions and 11 genes.
Reactions are grouped by the subsystem they have in other AGORA2 strains.

1. Mannose-1-Phosphate Guanylyltransferase (GDP), EC 2.7.7.22
   GDP + H+ + D-Mannose 1-phosphate => GDP-alpha-D-mannose(2-) + phosphate  (cytoplasm)
   Genes: OUO_RS09905 or OUO_RS09905

2. GDP-D-Mannose Dehydratase, EC 4.2.1.47
   GDP-alpha-D-mannose(2-) => GDP-4-dehydro-6-deoxy-alpha-D-mannose(2-) + H2O  (cytoplasm)
   Genes: WP_000659827.1 or OUO_RS09910

3. GDP-L-Fucose Synthase, EC 1.1.1.271
   GDP-4-dehydro-6-deoxy-alpha-D-mannose(2-) + H+ + NADPH => GDP-L-fucose(2-) + NADP+  (cytoplasm)
   Genes: OUO_RS09915

4. Phosphomannomutase, EC 5.4.2.8
   D-Mannose 1-phosphate <=> D-Mannose 6-phosphate  (cytoplasm)
   Genes: OUO_RS08045

5. Mannose-6-Phosphate Isomerase, EC 5.3.1.8
   D-Mannose 6-phosphate <=> D-Fructose 6-phosphate  (cytoplasm)
   Genes: OUO_RS09905

6. salicylaldehyde:NAD+ oxidoreductase
   H2O + NAD+ + Salicylaldehyde <=> 2 H+ + NADH + Salicylic acid, o-Hydroxybenzoic acid  (cytoplasm)
   Genes: OUO_RS07580 or WP_000860859.1

7. xylose isomerase, EC 5.3.1.5
   D-glucose <=> D-Fructose  (cytoplasm)
   Genes: WP_000957561.1 or OUO_RS07470

8. Ketohexokinase, EC 2.7.1.3
   ATP + D-Fructose => ADP + D-Fructose 1-phosphate + H+  (cytoplasm)
   Genes: WP_025447127.1

9. D-Fructose 1-Phosphate D-Glyceraldehyde-3-Phosphate-Lyase, EC 4.1.2.13
   D-Fructose 1-phosphate <=> Dihydroxyacetone phosphate + D-Glyceraldehyde  (cytoplasm)
   Genes: OUO_RS02970

Subsystem: Fructose and mannose metabolism